mutant_rpe (IdunBurgos/SteadierCom-Case-Studies): Alanine and Aspartate Metabolism
Organism: an organism or community that the file does not name
9 reactions and 13 genes.
The model file names no subsystems; reactions are grouped by the subsystem or pathway that their identifiers have in BiGG, VMH, KEGG or MetaCyc, so a group may be only a fragment of its pathway.

1. Alanine racemase, EC 5.1.1.1
   L-Alanine ⇌ D-Alanine  (cytosol)
   Genes: dadX or alr

2. D-Amino acid dehydrogenase, EC 1.4.99.1
   D-Alanine + FAD + H2O → FADH2 + Ammonium + Pyruvate  (cytosol)
   Genes: dadA

3. L-alanine transaminase, EC 2.6.1.2
   2-Oxoglutarate + L-Alanine ⇌ L-Glutamate + Pyruvate  (cytosol)
   Genes: alaA or alaC

4. Aspartate transaminase, EC 2.6.1.1
   2-Oxoglutarate + L-Aspartate ⇌ L-Glutamate + Oxaloacetate  (cytosol)
   Genes: aspC or tyrB

5. L-asparaginase, EC 3.5.1.38, 3.5.5.4, 3.5.1.1
   L-Asparagine + H2O → L-Aspartate + Ammonium  (periplasm)
   Genes: ansB

6. L-aspartase, EC 4.3.1.1
   L-Aspartate → Fumarate + Ammonium  (cytosol)
   Genes: aspA

7. L-asparaginase, EC 3.5.1.38, 3.5.5.4, 3.5.1.1
   L-Asparagine + H2O → L-Aspartate + Ammonium  (cytosol)
   Genes: ansA or iaaA

8. Asparagine synthetase, EC 6.3.1.1, 6.3.5.4
   L-Aspartate + ATP + Ammonium → AMP + L-Asparagine + H+ + Diphosphate  (cytosol)
   Genes: asnA or asnB

9. Asparagine synthase (glutamine-hydrolysing), EC 6.3.5.4
   L-Aspartate + ATP + L-Glutamine + H2O → AMP + L-Asparagine + L-Glutamate + H+ + Diphosphate  (cytosol)
   Genes: asnB